A KEGG organism pathway
Organism: Melaminivora suipulveris (Prokaryotes > Bacteria > Betaproteobacteria > Melaminivora)
Derived from the reference map by orthology, which does not show that the pathway is active here.

Reaction sequence 1
Step 1: D-Fructose 6-phosphate => D-Glucosamine 6-phosphate. L-Glutamine + D-Fructose 6-phosphate <=> L-Glutamate + D-Glucosamine 6-phosphate (R00768, EC 2.6.1.16). Catalysed by glutamine---fructose-6-phosphate transaminase (isomerizing): glmS (C6568_05115).
Step 2: D-Glucosamine 6-phosphate => alpha-D-Glucosamine 1-phosphate. alpha-D-Glucosamine 1-phosphate <=> D-Glucosamine 6-phosphate (R02060, EC 5.4.2.10). Catalysed by phosphoglucosamine mutase: C6568_00740, C6568_16870.
Step 3: alpha-D-Glucosamine 1-phosphate => N-Acetyl-alpha-D-glucosamine 1-phosphate. Acetyl-CoA + alpha-D-Glucosamine 1-phosphate <=> CoA + N-Acetyl-alpha-D-glucosamine 1-phosphate (R05332, EC 2.3.1.157). Catalysed by bifunctional UDP-N-acetylglucosamine pyrophosphorylase / glucosamine-1-phosphate N-acetyltransferase: glmU (C6568_05140).
Step 4: N-Acetyl-alpha-D-glucosamine 1-phosphate => UDP-N-acetyl-alpha-D-glucosamine. UTP + N-Acetyl-alpha-D-glucosamine 1-phosphate <=> Diphosphate + UDP-N-acetyl-alpha-D-glucosamine (R00416, EC 2.7.7.23). Catalysed by bifunctional UDP-N-acetylglucosamine pyrophosphorylase / glucosamine-1-phosphate N-acetyltransferase: glmU.
Step 5: UDP-N-acetyl-alpha-D-glucosamine => UDP-N-acetyl-3-(1-carboxyvinyl)-D-glucosamine. Phosphoenolpyruvate + UDP-N-acetyl-alpha-D-glucosamine <=> UDP-N-acetyl-3-(1-carboxyvinyl)-D-glucosamine + Orthophosphate (R00660, EC 2.5.1.7). Catalysed by UDP-N-acetylglucosamine 1-carboxyvinyltransferase: C6568_07325.
Step 6: UDP-N-acetyl-3-(1-carboxyvinyl)-D-glucosamine => UDP-N-acetylmuramate. UDP-N-acetylmuramate + NAD+ <=> UDP-N-acetyl-3-(1-carboxyvinyl)-D-glucosamine + NADH + H+ (R03191, EC 1.3.1.98). Catalysed by UDP-N-acetylmuramate dehydrogenase: C6568_00005. Alternatively: UDP-N-acetylmuramate + NADP+ <=> UDP-N-acetyl-3-(1-carboxyvinyl)-D-glucosamine + NADPH + H+ (R03192, EC 1.3.1.98). Catalysed by UDP-N-acetylmuramate dehydrogenase: C6568_00005.

Reaction sequence 2
Step 1: D-Ribulose 5-phosphate => D-Arabinose 5-phosphate. D-Arabinose 5-phosphate <=> D-Ribulose 5-phosphate (R01530, EC 5.3.1.13). Catalysed by arabinose-5-phosphate isomerase: C6568_09300.
Step 2: D-Arabinose 5-phosphate => 3-Deoxy-D-manno-octulosonate 8-phosphate. 3-Deoxy-D-manno-octulosonate 8-phosphate + Orthophosphate <=> Phosphoenolpyruvate + D-Arabinose 5-phosphate + H2O (R03254, EC 2.5.1.55). Catalysed by 2-dehydro-3-deoxyphosphooctonate aldolase (KDO 8-P synthase): C6568_13525.
Step 3: 3-Deoxy-D-manno-octulosonate 8-phosphate => 3-Deoxy-D-manno-octulosonate. 3-Deoxy-D-manno-octulosonate 8-phosphate + H2O <=> 3-Deoxy-D-manno-octulosonate + Orthophosphate (R03350, EC 3.1.3.45). Catalysed by 3-deoxy-D-manno-octulosonate 8-phosphate phosphatase (KDO 8-P phosphatase): C6568_09295.
Step 4: 3-Deoxy-D-manno-octulosonate => CMP-3-deoxy-D-manno-octulosonate. CTP + 3-Deoxy-D-manno-octulosonate <=> Diphosphate + CMP-3-deoxy-D-manno-octulosonate (R03351, EC 2.7.7.38). Catalysed by 3-deoxy-manno-octulosonate cytidylyltransferase (CMP-KDO synthetase): C6568_01665.

Reaction sequence 3
Step 1: D-Glucose 1-phosphate => dTDP-glucose. dTTP + D-Glucose 1-phosphate <=> Diphosphate + dTDP-glucose (R02328, EC 2.7.7.24). Catalysed by glucose-1-phosphate thymidylyltransferase: rfbA (C6568_05895).
Step 2: dTDP-glucose => dTDP-4-oxo-6-deoxy-D-glucose. dTDP-glucose <=> dTDP-4-oxo-6-deoxy-D-glucose + H2O (R06513, EC 4.2.1.46). Catalysed by dTDP-glucose 4,6-dehydratase: rfbB (C6568_05905).
Step 3: dTDP-4-oxo-6-deoxy-D-glucose <=> dTDP-4-dehydro-beta-L-rhamnose (R06514, EC 5.1.3.13). Catalysed by dTDP-4-dehydrorhamnose 3,5-epimerase: rfbC (C6568_05890).
Step 4: dTDP-4-dehydro-beta-L-rhamnose => dTDP-L-rhamnose. dTDP-L-rhamnose + NADP+ <=> dTDP-4-dehydro-beta-L-rhamnose + NADPH + H+ (R02777, EC 1.1.1.133). Catalysed by dTDP-4-dehydrorhamnose reductase: C6568_05900.

Reaction sequence 4
Step 1: 1,6-Anhydro-N-acetyl-beta-muramate => N-Acetylmuramic acid 6-phosphate. ATP + 1,6-Anhydro-N-acetyl-beta-muramate + H2O <=> ADP + N-Acetylmuramic acid 6-phosphate (R12755, EC 2.7.1.170). Catalysed by anhydro-N-acetylmuramic acid kinase: C6568_05165.
Step 2: N-Acetylmuramic acid 6-phosphate => N-Acetylmuramate. N-Acetylmuramic acid 6-phosphate + H2O <=> N-Acetylmuramate + Orthophosphate (R11785, EC 3.1.3.105). Catalysed by N-acetyl-D-muramate 6-phosphate phosphatase: C6568_01130.
Step 3: N-Acetylmuramate => N-Acetylmuramic acid alpha-1-phosphate. N-Acetylmuramate + ATP <=> N-Acetylmuramic acid alpha-1-phosphate + ADP (R11024, EC 2.7.1.221). Catalysed by N-acetylmuramate 1-kinase: C6568_09220.
Step 4: N-Acetylmuramic acid alpha-1-phosphate => UDP-N-acetylmuramate. N-Acetylmuramic acid alpha-1-phosphate + UTP <=> UDP-N-acetylmuramate + Diphosphate (R11025, EC 2.7.7.99). Catalysed by N-acetyl-alpha-D-muramate 1-phosphate uridylyltransferase: C6568_09835.

Reaction sequence 5
Step 1: D-Fructose 6-phosphate <=> D-Mannose 6-phosphate. D-Mannose 6-phosphate <=> D-Fructose 6-phosphate (R00772, EC 5.3.1.8). Catalysed by mannose-1-phosphate guanylyltransferase / mannose-6-phosphate isomerase: C6568_04820.
Step 2: D-Mannose 6-phosphate <=> D-Mannose 1-phosphate (R01818, EC 5.4.2.8). Catalysed by phosphomannomutase: C6568_01075.
Step 3: D-Mannose 1-phosphate => GDP-mannose. GTP + D-Mannose 1-phosphate <=> Diphosphate + GDP-mannose (R00885, EC 2.7.7.13). Catalysed by mannose-1-phosphate guanylyltransferase / mannose-6-phosphate isomerase: C6568_04820.

Reaction sequence 6 (genes listed for only part of it)
Step 1: alpha-D-Glucose => alpha-D-Glucose 6-phosphate. ATP + alpha-D-Glucose <=> ADP + alpha-D-Glucose 6-phosphate (R01786, EC 2.7.1.2). Catalysed by glucokinase: C6568_06135.
Step 2: alpha-D-Glucose 6-phosphate => D-Glucose 1-phosphate. Reaction R00959. No gene is listed for this step.
Step 3: D-Glucose 1-phosphate => UDP-glucose. UTP + D-Glucose 1-phosphate <=> Diphosphate + UDP-glucose (R00289, EC 2.7.7.9). Catalysed by UTP--glucose-1-phosphate uridylyltransferase: galU (C6568_14540).

Reaction sequence 7 (genes listed for only part of it)
Step 1: Sedoheptulose 7-phosphate <=> D-glycero-alpha-D-manno-Heptose 7-phosphate (R09769, EC 5.3.1.28). Catalysed by D-sedoheptulose 7-phosphate isomerase: C6568_06970.
Step 2: D-glycero-alpha-D-manno-Heptose 7-phosphate => D-glycero-alpha-D-manno-Heptose 1,7-bisphosphate. Reaction R09770. No gene is listed for this step.
Step 3: D-glycero-alpha-D-manno-Heptose 1,7-bisphosphate => D-glycero-alpha-D-manno-Heptose 1-phosphate. D-glycero-alpha-D-manno-Heptose 1,7-bisphosphate + H2O <=> D-glycero-alpha-D-manno-Heptose 1-phosphate + Orthophosphate (R09771, EC 3.1.3.83). Catalysed by D-glycero-D-manno-heptose 1,7-bisphosphate phosphatase: C6568_05930.
Step 4: D-glycero-alpha-D-manno-Heptose 1-phosphate => GDP-D-glycero-alpha-D-manno-heptose. Reaction R09772. No gene is listed for this step.

Further reactions
- Sedoheptulose 7-phosphate <=> D-glycero-beta-D-manno-Heptose 7-phosphate (R05645, EC 5.3.1.28). Catalysed by D-sedoheptulose 7-phosphate isomerase: C6568_06970.
- D-glycero-beta-D-manno-Heptose 1,7-bisphosphate => D-glycero-beta-D-manno-Heptose 1-phosphate. D-glycero-beta-D-manno-Heptose 1,7-bisphosphate + H2O <=> D-glycero-beta-D-manno-Heptose 1-phosphate + Orthophosphate (R05647, EC 3.1.3.82). Catalysed by D-glycero-D-manno-heptose 1,7-bisphosphate phosphatase: C6568_05930.
- CDP-4-dehydro-6-deoxy-D-glucose => CDP-4-dehydro-3,6-dideoxy-D-glucose. CDP-4-dehydro-3,6-dideoxy-D-glucose + NAD+ + H2O <=> CDP-4-dehydro-6-deoxy-D-glucose + NADH + H+ (R03391, EC 1.17.1.1). Catalysed by CDP-4-dehydro-6-deoxyglucose reductase, E3: C6568_07260, C6568_14420.
- CDP-4-dehydro-6-deoxy-D-glucose => CDP-4-dehydro-3,6-dideoxy-D-glucose. CDP-4-dehydro-3,6-dideoxy-D-glucose + NADP+ + H2O <=> CDP-4-dehydro-6-deoxy-D-glucose + NADPH + H+ (R03392, EC 1.17.1.1). Catalysed by CDP-4-dehydro-6-deoxyglucose reductase, E3: C6568_07260, C6568_14420.
- UDP-glucose => UDP-glucuronate. UDP-glucose + H2O + 2 NAD+ <=> UDP-glucuronate + 2 NADH + 2 H+ (R00286, EC 1.1.1.22). Catalysed by UDPglucose 6-dehydrogenase: C6568_03045.
- UDP-glucose <=> UDP-alpha-D-galactose (R00291, EC 5.1.3.2). Catalysed by UDP-glucose 4-epimerase: C6568_12820.
- D-Glucose 1-phosphate => ADP-glucose. ATP + D-Glucose 1-phosphate <=> Diphosphate + ADP-glucose (R00948, EC 2.7.7.27). Catalysed by glucose-1-phosphate adenylyltransferase: C6568_00820.
- alpha-D-Glucose 6-phosphate <=> D-Fructose 6-phosphate (R13199, EC 5.3.1.9). Catalysed by glucose-6-phosphate isomerase: C6568_04845.
- N-Acetyl-D-glucosamine => N-Acetyl-alpha-D-glucosamine 1-phosphate. N-Acetyl-D-glucosamine + ATP <=> N-Acetyl-alpha-D-glucosamine 1-phosphate + ADP (R08968, EC 2.7.1.162, 2.7.1.-). Catalysed by N-acetylmuramate 1-kinase: C6568_09220.

This pathway is Biosynthesis of nucleotide sugars - Melaminivora suipulveris.
KEGG pathway mela01250
Class: Pathway map

Modules complete in this genome
- CMP-KDO biosynthesis, ribulose-5P => CMP-KDO (M00063)
- dTDP-L-Rha biosynthesis, Glc-1P => dTDP-L-Rha (M00793)
- UDP-GlcNAc biosynthesis, prokaryotes, Fru-6P => UDP-GlcNAc (M00909)
- UDP-MurNAc biosynthesis, Fru-6P => UDP-MurNAc (M00995)
- UDP-MurNAc biosynthesis, anhMurNAc => UDP-MurNAc (M00996)
- GDP-Man biosynthesis, Fru-6P => GDP-Man (M01000)
